Amino sugar and nucleotide sugar metabolism in Gardnerella vaginalis
Subsystem of 2702.338 (emmamglass/bacterialvaginosis_interactions), a genome-scale metabolic model of Gardnerella vaginalis. It holds 7 reactions and 6 genes.
The model file names no subsystems; reactions are grouped by the subsystem or pathway that their identifiers have in BiGG, VMH, KEGG or MetaCyc, so a group may be only a fragment of its pathway.
Gene identifiers with a prefix, such as rim:ROI_35740, appear to be sequence matches in KEGG and can belong to other species.

- H2O + Chitobiose ⇌ 2 N-Acetyl-beta-D-glucosamine in the cytosol. chitobiose N-acetylglucosaminohydrolase (EC 3.2.1.52), encoded by rim:ROI_35740 or vig:BKP57_05100.
- D-Glucosamine phosphate ⇌ D-Glucosamine1-phosphate in the cytosol. Phosphoglucosamine Mutase (EC 5.4.2.10), encoded by gva:HMPREF0424_1148.
- Acetyl-CoA + D-Glucosamine1-phosphate → CoA + H+ + N-Acetyl-D-glucosamine1-phosphate in the cytosol. Glucosamine-1-Phosphate N-Acetyltransferase (EC 2.3.1.157), encoded by gva:HMPREF0424_1013.
- UTP + N-Acetyl-D-glucosamine1-phosphate ⇌ PPi + UDP-N-acetylglucosamine in the cytosol. Udp-N-Acetylglucosamine Diphosphorylase (EC 2.7.7.23), encoded by gva:HMPREF0424_1013.
- UDP-N-acetylglucosamine + Phosphoenolpyruvate → UDP-N-acetylglucosamine enolpyruvate + Phosphate in the cytosol. Phosphoenolpyruvate:Udp-N-Acetyl-D-Glucosamine 1-Carboxyvinyl-Transferase (EC 2.5.1.7), encoded by gva:HMPREF0424_0206.
- NADP + UDP-MurNAc ⇌ NADPH + H+ + UDP-N-acetylglucosamine enolpyruvate in the cytosol. UDP-N-acetylmuramate:NADP+ oxidoreductase (EC 1.1.1.158, 1.3.1.98), encoded by gva:HMPREF0424_0240.
- UDP-MurNAc + NAD ⇌ NADH + H+ + UDP-N-acetylglucosamine enolpyruvate in the cytosol. UDP-N-acetylmuramate:NADP+ oxidoreductase (EC 1.1.1.158, 1.3.1.98), encoded by gva:HMPREF0424_0240.